A KEGG organism pathway
Organism: Mycobacterium senriense (Prokaryotes > Bacteria > Actinomycetota > Mycobacterium)
Derived from the reference map by orthology, which does not show that the pathway is active here.
Only part of this genome's gene assignments is listed here. (part 6 of 7)

[Further reactions]
* GDP <=> GTP. GTP + Pyruvate <=> GDP + Phosphoenolpyruvate (R00430, EC 2.7.1.40). Catalysed by pyruvate kinase: pykA.
* GTP <=> 3',5'-Cyclic GMP. GTP <=> 3',5'-Cyclic GMP + Diphosphate (R00434, EC 4.6.1.1). Catalysed by adenylate cyclase: MTY59_01860, MTY59_16370.
* Guanine <=> GMP. GMP + Diphosphate <=> Guanine + 5-Phospho-alpha-D-ribose 1-diphosphate (R01229, EC 2.4.2.8). Catalysed by hypoxanthine phosphoribosyltransferase: hpt (MTY59_23510).
* Xanthine <=> Xanthosine 5'-phosphate. Xanthosine 5'-phosphate + Diphosphate <=> Xanthine + 5-Phospho-alpha-D-ribose 1-diphosphate (R02142, EC 2.4.2.8). Catalysed by hypoxanthine phosphoribosyltransferase: hpt.
* Xanthosine <=> Xanthine. Xanthosine + Orthophosphate <=> Xanthine + alpha-D-Ribose 1-phosphate (R02297, EC 2.4.2.1). Catalysed by purine-nucleoside phosphorylase: punA.
* 1,7-Dimethylxanthine <=> 5-Acetylamino-6-formylamino-3-methyluracil (R07940, EC 2.3.1.5). Catalysed by arylamine N-acetyltransferase: nat (MTY59_24340).
* dGTP <=> Deoxyguanosine. dGTP + H2O <=> Deoxyguanosine + Triphosphate (R01856, EC 3.1.5.1). Catalysed by dGTPase: dgt (MTY59_36110).
* Deoxyguanosine <=> Guanine. Deoxyguanosine + Orthophosphate <=> Guanine + 2-Deoxy-D-ribose 1-phosphate (R01969, EC 2.4.2.1). Catalysed by purine-nucleoside phosphorylase: punA.
* Dihydrofolate <=> Folate. Dihydrofolate + NAD+ <=> Folate + NADH + H+ (R02235, EC 1.5.1.3). Catalysed by dihydrofolate reductase: folA.
* Folate <=> Tetrahydrofolate. Tetrahydrofolate + 2 NAD+ <=> Folate + 2 NADH + 2 H+ (R00937, EC 1.5.1.3). Catalysed by dihydrofolate reductase: folA.
* Tetrahydrofolate <=> 10-Formyltetrahydrofolate. L-Methionyl-tRNA + 10-Formyltetrahydrofolate <=> Tetrahydrofolate + N-Formylmethionyl-tRNA (R03940, EC 2.1.2.9). Catalysed by methionyl-tRNA formyltransferase: fmt (MTY59_49420).
* Tetrahydrofolate <=> 5,10-Methenyltetrahydrofolate. 5'-Phosphoribosylglycinamide + 5,10-Methenyltetrahydrofolate + H2O <=> 5'-Phosphoribosyl-N-formylglycinamide + Tetrahydrofolate (R04326, EC 2.1.2.2). Catalysed by phosphoribosylglycinamide formyltransferase 1: purN.
* Folate <=> Tetrahydrofolate. Tetrahydrofolate + 2 NADP+ <=> Folate + 2 NADPH + 2 H+ (R00940, EC 1.5.1.3). Catalysed by dihydrofolate reductase: folA.
* Dihydrofolate <=> Folate. Dihydrofolate + NADP+ <=> Folate + NADPH + H+ (R02236, EC 1.5.1.3). Catalysed by dihydrofolate reductase: folA.
* L-Methionine <=> Methanethiol. O-Acetyl-L-homoserine + Methanethiol <=> L-Methionine + Acetate (R00651, EC 2.5.1.49). Catalysed by O-acetylhomoserine (thiol)-lyase: metC (MTY59_05260).
* Thiosulfate <=> Sulfite. Thiosulfate + Cyanide ion <=> Sulfite + Thiocyanate (R01931, EC 2.8.1.1). Catalysed by thiosulfate/3-mercaptopyruvate sulfurtransferase: sseA, cysA2, sseB.
* Adenylyl sulfate <=> P1,P4-Bis(5'-adenosyl)tetraphosphate. Adenylyl sulfate + ATP <=> Sulfate + P1,P4-Bis(5'-adenosyl)tetraphosphate (R01618, EC 2.7.7.53). Catalysed by ATP adenylyltransferase: MTY59_50620.
* AMP <=> Adenosine. ATP + Adenosine <=> ADP + AMP (R00185, EC 2.7.1.20). Catalysed by adenosine kinase: adoK (MTY59_38530).
* Adenosine <=> Adenine. Adenosine + Orthophosphate <=> Adenine + alpha-D-Ribose 1-phosphate (R01561, EC 2.4.2.1). Catalysed by purine-nucleoside phosphorylase: punA.
* AMP <=> Adenine. AMP + Diphosphate <=> Adenine + 5-Phospho-alpha-D-ribose 1-diphosphate (R00190, EC 2.4.2.7). Catalysed by adenine phosphoribosyltransferase: apt (MTY59_50360).
* P1,P4-Bis(5'-adenosyl)tetraphosphate <=> ADP. ADP + ATP <=> Orthophosphate + P1,P4-Bis(5'-adenosyl)tetraphosphate (R00126, EC 2.7.7.53). Catalysed by ATP adenylyltransferase: MTY59_50620.
* ATP <=> AMP. ATP + H2O <=> AMP + Diphosphate (R00087, EC 3.6.1.9). Catalysed by nucleoside triphosphate diphosphatase: MTY59_29790.
* ATP <=> 3',5'-Cyclic AMP. ATP <=> 3',5'-Cyclic AMP + Diphosphate (R00089, EC 4.6.1.1). Catalysed by adenylate cyclase: MTY59_01860, MTY59_16370.
* dATP <=> dADP. dATP + Pyruvate <=> dADP + Phosphoenolpyruvate (R01138, EC 2.7.1.40). Catalysed by pyruvate kinase: pykA.
* dADP <=> dAMP. ATP + dAMP <=> ADP + dADP (R01547, EC 2.7.4.3). Catalysed by adenylate kinase: adk.
* Deoxyadenosine <=> Deoxyinosine. Deoxyadenosine + H2O <=> Deoxyinosine + Ammonia (R02556, EC 3.5.4.4). Catalysed by adenosine deaminase: add.
* Deoxyadenosine <=> Adenine. Deoxyadenosine + Orthophosphate <=> Adenine + 2-Deoxy-D-ribose 1-phosphate (R02557, EC 2.4.2.1). Catalysed by purine-nucleoside phosphorylase: punA.
* Methanethiol <=> Dimethyl sulfide. S-Adenosyl-L-methionine + Methanethiol <=> S-Adenosyl-L-homocysteine + Dimethyl sulfide (R11546, EC 2.1.1.334). Catalysed by methanethiol S-methyltransferase: MTY59_04020.
* Cob(I)yrinate a,c diamide <=> Adenosyl cobyrinate a,c diamide. Cob(I)yrinate a,c diamide + ATP <=> Adenosyl cobyrinate a,c diamide + Triphosphate (R05220, EC 2.5.1.17). Catalysed by cob(I)alamin adenosyltransferase: cobO.
* 1-(5'-Phosphoribosyl)-5-amino-4-imidazolecarboxamide <=> 5-Amino-4-imidazolecarboxyamide. 1-(5'-Phosphoribosyl)-5-amino-4-imidazolecarboxamide + Diphosphate <=> 5-Amino-4-imidazolecarboxyamide + 5-Phospho-alpha-D-ribose 1-diphosphate (R04378, EC 2.4.2.7). Catalysed by adenine phosphoribosyltransferase: apt.
* Hypoxanthine <=> Deoxyinosine. Deoxyinosine + Orthophosphate <=> Hypoxanthine + 2-Deoxy-D-ribose 1-phosphate (R02748, EC 2.4.2.1). Catalysed by purine-nucleoside phosphorylase: punA.
* IMP <=> Hypoxanthine. IMP + Diphosphate <=> Hypoxanthine + 5-Phospho-alpha-D-ribose 1-diphosphate (R01132, EC 2.4.2.8). Catalysed by hypoxanthine phosphoribosyltransferase: hpt.
* Dimethylallyl diphosphate <=> tRNA containing 6-isopentenyladenosine. Dimethylallyl diphosphate + tRNA adenine <=> Diphosphate + tRNA containing 6-isopentenyladenosine (R01122, EC 2.5.1.75). Catalysed by tRNA dimethylallyltransferase: miaA (MTY59_51990).
* 3-Methyl-2-oxobutanoic acid <=> L-Valine. L-Valine + Pyruvate <=> 3-Methyl-2-oxobutanoic acid + L-Alanine (R01215, EC 2.6.1.66). Catalysed by alanine-synthesizing transaminase: aspC.
* 3-Methyl-2-oxobutanoic acid <=> [Dihydrolipoyllysine-residue (2-methylpropanoyl)transferase] S-(2-methylpropanoyl)dihydrolipoyllysine. 3-Methyl-2-oxobutanoic acid + Enzyme N6-(lipoyl)lysine <=> [Dihydrolipoyllysine-residue (2-methylpropanoyl)transferase] S-(2-methylpropanoyl)dihydrolipoyllysine + CO2 (R01701, EC 1.2.4.4). Catalysed by 2-oxoisovalerate dehydrogenase E1 component subunit alpha: bkdA; 2-oxoisovalerate dehydrogenase E1 component subunit beta: bkdB.
* 2-Oxobutanoate <=> 2-(alpha-Hydroxypropyl)thiamine diphosphate. 2-Oxobutanoate + Thiamin diphosphate <=> 2-(alpha-Hydroxypropyl)thiamine diphosphate + CO2 (R10996, EC 1.2.4.4). Catalysed by 2-oxoisovalerate dehydrogenase E1 component subunit alpha: bkdA; 2-oxoisovalerate dehydrogenase E1 component subunit beta: bkdB.
* 2-(alpha-Hydroxypropyl)thiamine diphosphate <=> Enzyme N6-(S-propyldihydrolipoyl)lysine. 2-(alpha-Hydroxypropyl)thiamine diphosphate + Enzyme N6-(lipoyl)lysine <=> Enzyme N6-(S-propyldihydrolipoyl)lysine + Thiamin diphosphate (R10997, EC 1.2.4.4). Catalysed by 2-oxoisovalerate dehydrogenase E1 component subunit alpha: bkdA; 2-oxoisovalerate dehydrogenase E1 component subunit beta: bkdB.
* (S)-3-Methyl-2-oxopentanoic acid <=> [Dihydrolipoyllysine-residue (2-methylpropanoyl)transferase] S-(2-methylbutanoyl)dihydrolipoyllysine. (S)-3-Methyl-2-oxopentanoic acid + Enzyme N6-(lipoyl)lysine <=> [Dihydrolipoyllysine-residue (2-methylpropanoyl)transferase] S-(2-methylbutanoyl)dihydrolipoyllysine + CO2 (R04225, EC 1.2.4.4). Catalysed by 2-oxoisovalerate dehydrogenase E1 component subunit alpha: bkdA; 2-oxoisovalerate dehydrogenase E1 component subunit beta: bkdB.
* (S)-2-Methylbutanoyl-CoA <=> [Dihydrolipoyllysine-residue (2-methylpropanoyl)transferase] S-(2-methylbutanoyl)dihydrolipoyllysine. (S)-2-Methylbutanoyl-CoA + Enzyme N6-(dihydrolipoyl)lysine <=> CoA + [Dihydrolipoyllysine-residue (2-methylpropanoyl)transferase] S-(2-methylbutanoyl)dihydrolipoyllysine (R03174, EC 2.3.1.168). Catalysed by 2-oxoisovalerate dehydrogenase E2 component (dihydrolipoyl transacylase): bkdC.
* D-Fructose 1-phosphate <=> Glycerone phosphate. D-Fructose 1-phosphate <=> Glycerone phosphate + D-Glyceraldehyde (R02568, EC 4.1.2.13). Catalysed by fructose-bisphosphate aldolase, class I: MTY59_14620; fructose-bisphosphate aldolase, class II: fba.
* alpha-D-Glucose <=> beta-D-Glucose (R01602, EC 5.1.3.3). Catalysed by aldose 1-epimerase: MTY59_10250.
* beta-D-Glucose <=> beta-D-Glucose 6-phosphate. ATP + beta-D-Glucose <=> ADP + beta-D-Glucose 6-phosphate (R01600, EC 2.7.1.2). Catalysed by glucokinase: MTY59_07400.
* beta-D-Glucose <=> beta-D-Glucose 6-phosphate. Polyphosphate + beta-D-Glucose <=> Polyphosphate + beta-D-Glucose 6-phosphate (R02187, EC 2.7.1.63). Catalysed by polyphosphate glucokinase: ppgK.
* CTP <=> CMP. CTP + H2O <=> CMP + Diphosphate (R00515, EC 3.6.1.9). Catalysed by nucleoside triphosphate diphosphatase: MTY59_29790.
* Cytidine <=> Uridine. Cytidine + H2O <=> Uridine + Ammonia (R01878, EC 3.5.4.5). Catalysed by cytidine deaminase: cdd (MTY59_05060).
* CDP <=> CMP. ATP + CMP <=> ADP + CDP (R00512, EC 2.7.4.25). Catalysed by CMP/dCMP kinase: cmk (MTY59_46100).
* dCTP <=> dUTP. dCTP + H2O <=> dUTP + Ammonia (R02325, EC 3.5.4.13). Catalysed by dCTP deaminase: dcd (MTY59_10520).
* dUDP <=> dUMP. ATP + dUMP <=> ADP + dUDP (R02098, EC 2.7.4.9). Catalysed by dTMP kinase: tmk.
* D-Proline <=> 1-Pyrroline-2-carboxylate. D-Proline + Oxygen <=> 1-Pyrroline-2-carboxylate + Hydrogen peroxide (R02894, EC 1.4.3.3). Catalysed by D-amino-acid oxidase: aao.
* L-Serine <=> L-Cysteine. L-Serine + Hydrogen sulfide <=> L-Cysteine + H2O (R00891, EC 4.2.1.22). Catalysed by cystathionine beta-synthase: cbs.
* L-Serine <=> 5,10-Methylenetetrahydromethanopterin. L-Serine + 5,6,7,8-Tetrahydromethanopterin <=> 5,10-Methylenetetrahydromethanopterin + Glycine + H2O (R09099, EC 2.1.2.1). Catalysed by glycine hydroxymethyltransferase: glyA1.
* Chitobiose <=> N-Acetyl-D-glucosamine. Chitobiose + H2O <=> 2 N-Acetyl-D-glucosamine (R00022, EC 3.2.1.52). Catalysed by beta-N-acetylhexosaminidase: lpqI (MTY59_11670).
* Uroporphyrinogen I <=> Coproporphyrinogen I. Uroporphyrinogen I <=> Coproporphyrinogen I + 4 CO2 (R04972, EC 4.1.1.37). Catalysed by uroporphyrinogen decarboxylase: hemE.
* Protoporphyrin <=> Magnesium protoporphyrin. ATP + Protoporphyrin + Magnesium cation + H2O <=> ADP + Orthophosphate + Magnesium protoporphyrin + 2 H+ (R03877, EC 6.6.1.1). Catalysed by magnesium chelatase subunit D: MTY59_52970.
* Heme <=> Heme O. Heme + H2O + trans,trans-Farnesyl diphosphate <=> Heme O + Diphosphate (R07411, EC 2.5.1.141). Catalysed by heme o synthase: ctaB (MTY59_48900).
* Hydroxyproline <=> L-1-Pyrroline-3-hydroxy-5-carboxylate. Hydroxyproline + NAD+ <=> L-1-Pyrroline-3-hydroxy-5-carboxylate + NADH + H+ (R03291, EC 1.5.1.2). Catalysed by pyrroline-5-carboxylate reductase: proC.
* Hydroxyproline <=> L-1-Pyrroline-3-hydroxy-5-carboxylate. Hydroxyproline + NADP+ <=> L-1-Pyrroline-3-hydroxy-5-carboxylate + NADPH + H+ (R03293, EC 1.5.1.2). Catalysed by pyrroline-5-carboxylate reductase: proC.
* alpha-D-Ribose 1-phosphate <=> D-Ribose 5-phosphate (R01057, EC 5.4.2.2). Catalysed by phosphoglucomutase: pgmA.
* UMP <=> UTP. UTP + H2O <=> UMP + Diphosphate (R00662, EC 3.6.1.9). Catalysed by nucleoside triphosphate diphosphatase: MTY59_29790.
* UMP <=> Uracil. UMP + Diphosphate <=> Uracil + 5-Phospho-alpha-D-ribose 1-diphosphate (R00966, EC 2.4.2.9). Catalysed by pyrimidine operon attenuation protein / uracil phosphoribosyltransferase: pyrR (MTY59_49630).
* Thiamin diphosphate <=> Thiamin triphosphate. Thiamin diphosphate + ADP <=> Thiamin triphosphate + AMP (R11319, EC 2.7.4.3). Catalysed by adenylate kinase: adk.
* Inositol 1-phosphate <=> myo-Inositol. Inositol 1-phosphate + H2O <=> myo-Inositol + Orthophosphate (R01185, EC 3.1.3.25). Catalysed by myo-inositol-1(or 4)-monophosphatase: suhB, impA.
* 1-Phosphatidyl-D-myo-inositol <=> Phosphatidyl-myo-inositol monomannoside. GDP-D-mannose + 1-Phosphatidyl-D-myo-inositol <=> GDP + Phosphatidyl-myo-inositol monomannoside (R12038, EC 2.4.1.345). Catalysed by phosphatidyl-myo-inositol alpha-mannosyltransferase: pimA (MTY59_50590).
* Phosphatidyl-myo-inositol monomannoside <=> Triacylated phosphatidyl-myo-inositol monomannoside. Acyl-CoA + Phosphatidyl-myo-inositol monomannoside <=> CoA + Triacylated phosphatidyl-myo-inositol monomannoside (R12039, EC 2.3.1.265). Catalysed by phosphatidylinositol dimannoside acyltransferase: MTY59_50600.
* Triacylated phosphatidyl-myo-inositol monomannoside <=> Triacylated phosphatidyl-myo-inositol dimannoside. GDP-D-mannose + Triacylated phosphatidyl-myo-inositol monomannoside <=> GDP + Triacylated phosphatidyl-myo-inositol dimannoside (R12041, EC 2.4.1.346). Catalysed by phosphatidyl-myo-inositol dimannoside synthase: MTY59_38670.
* Phosphatidyl-myo-inositol monomannoside <=> Phosphatidyl-myo-inositol dimannoside. GDP-D-mannose + Phosphatidyl-myo-inositol monomannoside <=> GDP + Phosphatidyl-myo-inositol dimannoside (R12040, EC 2.4.1.346). Catalysed by phosphatidyl-myo-inositol dimannoside synthase: MTY59_38670.
* Phosphatidyl-myo-inositol dimannoside <=> Triacylated phosphatidyl-myo-inositol dimannoside. Acyl-CoA + Phosphatidyl-myo-inositol dimannoside <=> CoA + Triacylated phosphatidyl-myo-inositol dimannoside (R12042, EC 2.3.1.265). Catalysed by phosphatidylinositol dimannoside acyltransferase: MTY59_50600.
* Menaquinone <=> Menaquinol. Menaquinone + H+ + NADH <=> Menaquinol + NAD+ (R02964, EC 1.6.5.2). Catalysed by NAD(P)H dehydrogenase (quinone): wrbA (MTY59_54400).
* 2-Polyprenyl-6-methoxy-1,4-benzoquinone <=> 2-Polyprenyl-3-methyl-6-methoxy-1,4-benzoquinone. 2-Polyprenyl-6-methoxy-1,4-benzoquinone + S-Adenosyl-L-methionine <=> 2-Polyprenyl-3-methyl-6-methoxy-1,4-benzoquinone + S-Adenosyl-L-homocysteine (R08774). Catalysed by demethylmenaquinone methyltransferase / 2-methoxy-6-polyprenyl-1,4-benzoquinol methylase: menG.
* Links Ubiquinol and Ubiquinone. 2 Ubiquinol + Oxygen + 4 H+ <=> 2 Ubiquinone + 2 H2O + 4 H+ (R11325, EC 7.1.1.7). Catalysed by cytochrome bd ubiquinol oxidase subunit I: cydA (MTY59_47190); cytochrome bd ubiquinol oxidase subunit II: cydB (MTY59_47200).
* L-Homocysteine <=> L-Methionine. S-Methyl-L-methionine + L-Homocysteine <=> 2 L-Methionine (R11063, EC 2.1.1.10). Catalysed by homocysteine S-methyltransferase: mmuM (MTY59_34650).
* meso-2,6-Diaminoheptanedioate <=> UDP-N-acetylmuramoyl-L-alanyl-gamma-D-glutamyl-meso-2,6-diaminopimelate. ATP + UDP-N-acetylmuramoyl-L-alanyl-D-glutamate + meso-2,6-Diaminoheptanedioate <=> ADP + Orthophosphate + UDP-N-acetylmuramoyl-L-alanyl-gamma-D-glutamyl-meso-2,6-diaminopimelate (R02788, EC 6.3.2.13). Catalysed by UDP-N-acetylmuramoyl-L-alanyl-D-glutamate--2,6-diaminopimelate ligase: murE (MTY59_38910).
* UDP-N-acetylmuramoyl-L-alanyl-gamma-D-glutamyl-meso-2,6-diaminopimelate <=> UDP-N-acetylmuramoyl-L-alanyl-D-glutamyl-6-carboxy-L-lysyl-D-alanyl-D-alanine. ATP + UDP-N-acetylmuramoyl-L-alanyl-gamma-D-glutamyl-meso-2,6-diaminopimelate + D-Alanyl-D-alanine <=> ADP + Orthophosphate + UDP-N-acetylmuramoyl-L-alanyl-D-glutamyl-6-carboxy-L-lysyl-D-alanyl-D-alanine (R04617, EC 6.3.2.10). Catalysed by UDP-N-acetylmuramoyl-tripeptide--D-alanyl-D-alanine ligase: murF (MTY59_38920).
* UDP-N-acetylmuramoyl-L-alanyl-D-glutamyl-6-carboxy-L-lysyl-D-alanyl-D-alanine <=> Undecaprenyl-diphospho-N-acetylmuramoyl-L-alanyl-D-glutamyl-meso-2,6-diaminopimeloyl-D-alanyl-D-alanine. UDP-N-acetylmuramoyl-L-alanyl-D-glutamyl-6-carboxy-L-lysyl-D-alanyl-D-alanine + di-trans,poly-cis-Undecaprenyl phosphate <=> UMP + Undecaprenyl-diphospho-N-acetylmuramoyl-L-alanyl-D-glutamyl-meso-2,6-diaminopimeloyl-D-alanyl-D-alanine (R05630, EC 2.7.8.13). Catalysed by phospho-N-acetylmuramoyl-pentapeptide-transferase: mraY (MTY59_38930).
* Undecaprenyl-diphospho-N-acetylmuramoyl-L-alanyl-D-glutamyl-meso-2,6-diaminopimeloyl-D-alanyl-D-alanine <=> Undecaprenyl-diphospho-N-acetylmuramoyl-(N-acetylglucosamine)-L-alanyl-D-glutamyl-meso-2,6-diaminopimeloyl-D-alanyl-D-alanine. Undecaprenyl-diphospho-N-acetylmuramoyl-L-alanyl-D-glutamyl-meso-2,6-diaminopimeloyl-D-alanyl-D-alanine + UDP-N-acetyl-alpha-D-glucosamine <=> Undecaprenyl-diphospho-N-acetylmuramoyl-(N-acetylglucosamine)-L-alanyl-D-glutamyl-meso-2,6-diaminopimeloyl-D-alanyl-D-alanine + UDP (R05032, EC 2.4.1.227). Catalysed by UDP-N-acetylglucosamine--N-acetylmuramyl-(pentapeptide) pyrophosphoryl-undecaprenol N-acetylglucosamine transferase: murG (MTY59_38960).
* UDP-glucose <=> D-Glucose 1-phosphate. UDP-glucose + H2O <=> UMP + D-Glucose 1-phosphate (R00287, EC 3.6.1.9). Catalysed by nucleoside triphosphate diphosphatase: MTY59_29790.
* Sucrose <=> D-Glucose + D-Fructose. Sucrose + H2O <=> D-Fructose + D-Glucose (R00801, EC 3.2.1.20). Catalysed by alpha-glucosidase: aglA (MTY59_34510).
* alpha,alpha-Trehalose <=> D-Glucose. alpha,alpha-Trehalose + H2O <=> 2 D-Glucose (R00010, EC 3.2.1.28). Catalysed by alpha,alpha-trehalase: MTY59_35450.
* UDP-glucose <=> alpha,alpha'-Trehalose 6-phosphate. UDP-glucose + alpha-D-Glucose 6-phosphate <=> UDP + alpha,alpha'-Trehalose 6-phosphate (R02737, EC 2.4.1.15). Catalysed by trehalose 6-phosphate synthase: otsA (MTY59_25070).
* alpha,alpha'-Trehalose 6-phosphate <=> alpha,alpha-Trehalose. alpha,alpha'-Trehalose 6-phosphate + H2O <=> alpha,alpha-Trehalose + Orthophosphate (R02778, EC 3.1.3.12). Catalysed by trehalose 6-phosphate phosphatase: otsB (MTY59_05510).
* Cellobiose <=> D-Glucose. Cellobiose + H2O <=> 2 D-Glucose (R00306, EC 3.2.1.21). Catalysed by beta-glucosidase: bglS.
* Cellulose <=> Cellodextrin. Cellulose + H2O <=> Cellulose + Cellodextrin (R11307, EC 3.2.1.4). Catalysed by endoglucanase: celA1 (MTY59_21660).
* Cellodextrin <=> Cellobiose. Cellodextrin + (n-2) H2O <=> (n-2) D-Glucose + Cellobiose (R02887, EC 3.2.1.21). Catalysed by beta-glucosidase: bglS.
* Cellodextrin <=> Cellobiose (R11308, EC 3.2.1.4). Catalysed by endoglucanase: celA1.
* beta-D-Glucoside <=> D-Glucose. beta-D-Glucoside + H2O <=> D-Glucose + ROH (R03527, EC 3.2.1.21). Catalysed by beta-glucosidase: bglS.
* D-Glucuronolactone <=> D-Glucarate. D-Glucuronolactone + NAD+ + 2 H2O <=> D-Glucarate + NADH + H+ (R02957, EC 1.2.1.3). Catalysed by aldehyde dehydrogenase (NAD+): MTY59_31610, MTY59_34040.
* O-Succinyl-L-homoserine <=> 2-Oxobutanoate. O-Succinyl-L-homoserine + H2O <=> 2-Oxobutanoate + Succinate + Ammonia (R00999, EC 2.5.1.48). Catalysed by cystathionine gamma-synthase: metB.
* O-Succinyl-L-homoserine <=> L-Homocysteine. O-Succinyl-L-homoserine + Hydrogen sulfide <=> L-Homocysteine + Succinate (R01288, EC 2.5.1.48, 2.5.1.-). Catalysed by cystathionine gamma-synthase: metB; O-succinylhomoserine sulfhydrylase: metZ (MTY59_10020).
* Indole-3-acetaldehyde <=> Indole-3-acetate. Indole-3-acetaldehyde + NAD+ + H2O <=> Indole-3-acetate + NADH + H+ (R02678, EC 1.2.1.3). Catalysed by aldehyde dehydrogenase (NAD+): MTY59_31610, MTY59_34040.
* (Indol-3-yl)acetamide <=> Indole-3-acetate. (Indol-3-yl)acetamide + H2O <=> Indole-3-acetate + Ammonia (R03096, EC 3.5.1.4). Catalysed by amidase: MTY59_25190, amiB2, amiA2, amiC.
* 3-Hydroxyanthranilate <=> Cinnavalininate. 2 3-Hydroxyanthranilate + 4 Oxygen <=> Cinnavalininate + 2 Superoxide + 2 Hydrogen peroxide + 2 H+ (R02670, EC 1.11.1.21, 1.11.1.6). Catalysed by catalase: MTY59_02670, katA (MTY59_22520); catalase-peroxidase: katG2.
* Nicotinate D-ribonucleotide <=> Nicotinate. Nicotinate D-ribonucleotide + Diphosphate + ADP + Orthophosphate <=> Nicotinate + 5-Phospho-alpha-D-ribose 1-diphosphate + ATP + H2O + H+ (R01724, EC 6.3.4.21). Catalysed by nicotinate phosphoribosyltransferase: pncB1 (MTY59_33110).
* Nicotinate <=> Nicotinamide. Nicotinamide + H2O <=> Nicotinate + Ammonia (R01268, EC 3.5.1.19). Catalysed by nicotinamidase/pyrazinamidase: pncA (MTY59_40400).
* Nicotinate D-ribonucleotide <=> Deamino-NAD+. Deamino-NAD+ + H2O <=> AMP + Nicotinate D-ribonucleotide (R03004, EC 3.6.1.22, 3.6.1.9). Catalysed by NAD+ diphosphatase: nudC (MTY59_03280); nucleoside triphosphate diphosphatase: MTY59_29790.
* Nicotinate D-ribonucleoside <=> Nicotinate. Nicotinate D-ribonucleoside + Orthophosphate <=> Nicotinate + alpha-D-Ribose 1-phosphate + H+ (R02295, EC 2.4.2.1). Catalysed by purine-nucleoside phosphorylase: punA.
* NAD+ <=> NADP+. ATP + NAD+ <=> ADP + NADP+ (R00104, EC 2.7.1.23). Catalysed by NAD+ kinase: nadK (MTY59_46220).
* NAD+ <=> NADP+. NADPH + NAD+ <=> NADP+ + NADH (R00112, EC 1.6.1.1). Catalysed by NAD(P) transhydrogenase: sthA (MTY59_51860).
* NAD+ <=> Nicotinamide. NAD+ + Histone N6-acetyl-L-lysine + H2O <=> Nicotinamide + Histone-L-lysine + O-Acetyl-ADP-ribose + H+ (R10633, EC 2.3.1.286). Catalysed by NAD-dependent protein deacetylase/lipoamidase: cobB (MTY59_31170).
* NAD+ <=> Nicotinamide. NAD+ + Protein N6-acetyl-L-lysine + H2O <=> Nicotinamide + Protein lysine + O-Acetyl-ADP-ribose + H+ (R10634, EC 2.3.1.286). Catalysed by NAD-dependent protein deacetylase/lipoamidase: cobB.
* NAD+ <=> NADP+. NADPH + NAD+ + H+ <=> NADP+ + NADH + H+ (R13176, EC 7.1.1.1). Catalysed by proton-translocating NAD(P)+ transhydrogenase subunit alpha: pntAb (MTY59_13080), pntAa (MTY59_13090); proton-translocating NAD(P)+ transhydrogenase subunit beta: pntB (MTY59_13070).
* dGDP <=> dGTP. dGTP + Pyruvate <=> dGDP + Phosphoenolpyruvate (R01858, EC 2.7.1.40). Catalysed by pyruvate kinase: pykA.
* dGDP <=> dGMP. ATP + dGMP <=> ADP + dGDP (R02090, EC 2.7.4.8). Catalysed by guanylate kinase: gmk.
* dCDP <=> dCMP. ATP + dCMP <=> ADP + dCDP (R01665, EC 2.7.4.25). Catalysed by CMP/dCMP kinase: cmk.
* Links Enzyme N6-(lipoyl)lysine + 4-Methyl-2-oxopentanoate and [Dihydrolipoyllysine-residue (2-methylpropanoyl)transferase] S-(3-methylbutanoyl)dihydrolipoyllysine. 4-Methyl-2-oxopentanoate + Enzyme N6-(lipoyl)lysine <=> [Dihydrolipoyllysine-residue (2-methylpropanoyl)transferase] S-(3-methylbutanoyl)dihydrolipoyllysine + CO2 (R01702, EC 1.2.4.4). Catalysed by 2-oxoisovalerate dehydrogenase E1 component subunit alpha: bkdA; 2-oxoisovalerate dehydrogenase E1 component subunit beta: bkdB.
* L-Alanine <=> Pyruvate. L-Alanine + NAD+ + H2O <=> Pyruvate + Ammonia + NADH + H+ (R00396, EC 1.4.1.1). Catalysed by alanine dehydrogenase: ald (MTY59_52640).
* L-Alanine <=> D-Alanine (R00401, EC 5.1.1.1). Catalysed by alanine racemase: alr (MTY59_05990).
* Formate <=> CO2. Formate + NAD+ <=> H+ + CO2 + NADH (R00519, EC 1.17.1.9). Catalysed by formate dehydrogenase iron-sulfur subunit: MTY59_22780.
* Formyl-CoA <=> Oxalyl-CoA. Oxalyl-CoA <=> Formyl-CoA + CO2 (R01908, EC 4.1.1.8). Catalysed by oxalyl-CoA decarboxylase: oxcA (MTY59_13690).
* L-Citrulline <=> L-Arginine. L-Arginine + H2O <=> L-Citrulline + Ammonia (R00552, EC 3.5.3.6). Catalysed by arginine deiminase: arcA (MTY59_29310).
* 4-Guanidinobutanamide <=> 4-Guanidinobutanoate. 4-Guanidinobutanamide + H2O <=> 4-Guanidinobutanoate + Ammonia (R03180, EC 3.5.1.4). Catalysed by amidase: MTY59_25190, amiB2, amiA2, amiC.
* D-Arginine <=> 5-Guanidino-2-oxopentanoate. D-Arginine + H2O + Oxygen <=> 5-Guanidino-2-oxopentanoate + Ammonia + Hydrogen peroxide (R02923, EC 1.4.3.3). Catalysed by D-amino-acid oxidase: aao.
* Indole <=> L-Tryptophan. L-Serine + Indole <=> L-Tryptophan + H2O (R00674, EC 4.2.1.20). Catalysed by tryptophan synthase alpha chain: trpA.
* Pyridoxal phosphate <=> Pyridoxamine phosphate. Pyridoxamine phosphate + H2O + Oxygen <=> Pyridoxal phosphate + Ammonia + Hydrogen peroxide (R00277, EC 1.4.3.5). Catalysed by pyridoxamine 5'-phosphate oxidase: pdxH.
* D-Gluconic acid <=> 6-Phospho-D-gluconate. ATP + D-Gluconic acid <=> ADP + 6-Phospho-D-gluconate (R01737, EC 2.7.1.12). Catalysed by gluconokinase: aroK (MTY59_40360).
* O-Phospho-L-serine <=> L-Cysteine. O-Phospho-L-serine + Hydrogen sulfide <=> L-Cysteine + Orthophosphate (R07274, EC 2.5.1.47). Catalysed by cysteine synthase: MTY59_22980, cysK1.
* Tryptamine <=> Indole-3-acetaldehyde. Tryptamine + H2O + Oxygen <=> Indole-3-acetaldehyde + Ammonia + Hydrogen peroxide (R02173, EC 1.4.3.4). Catalysed by monoamine oxidase: MTY59_30800.
* Androsta-1,4-diene-3,17-dione <=> 9alpha-Hydroxyandrosta-1,4-diene-3,17-dione. Androsta-1,4-diene-3,17-dione + 2 Reduced ferredoxin + 2 H+ + Oxygen <=> 9alpha-Hydroxyandrosta-1,4-diene-3,17-dione + 2 Oxidized ferredoxin + H2O (R09860, EC 1.14.15.30). Catalysed by 3-ketosteroid 9alpha-monooxygenase subunit B: hmp (MTY59_24270).
* 3-Hydroxy-5,9,17-trioxo-4,5:9,10-disecoandrosta-1(10),2-dien-4-oate <=> 3-[(3aS,4S,7aS)-7a-Methyl-1,5-dioxo-octahydro-1H-inden-4-yl]propanoate. 3-Hydroxy-5,9,17-trioxo-4,5:9,10-disecoandrosta-1(10),2-dien-4-oate + H2O <=> 3-[(3aS,4S,7aS)-7a-Methyl-1,5-dioxo-octahydro-1H-inden-4-yl]propanoate + (2Z,4Z)-2-Hydroxyhexa-2,4-dienoate (R09883, EC 3.7.1.17). Catalysed by 4,5:9,10-diseco-3-hydroxy-5,9,17-trioxoandrosta-1(10),2-diene-4-oate hydrolase: bphD (MTY59_24290).
* 3-[(3aS,4S,7aS)-7a-Methyl-1,5-dioxo-octahydro-1H-inden-4-yl]propanoate <=> 3-[(3aS,4S,7aS)-7a-Methyl-1,5-dioxo-octahydro-1H-inden-4-yl]propanoyl-CoA. ATP + 3-[(3aS,4S,7aS)-7a-Methyl-1,5-dioxo-octahydro-1H-inden-4-yl]propanoate + CoA <=> AMP + Diphosphate + 3-[(3aS,4S,7aS)-7a-Methyl-1,5-dioxo-octahydro-1H-inden-4-yl]propanoyl-CoA (R10769, EC 6.2.1.41). Catalysed by HIP---CoA ligase: fadD3 (MTY59_24390), MTY59_27620.
* Thymine <=> Thymidine. Thymidine + Orthophosphate <=> Thymine + 2-Deoxy-D-ribose 1-phosphate (R01570, EC 2.4.2.4). Catalysed by thymidine phosphorylase: deoA (MTY59_05050).
* dTTP <=> dTMP. dTTP + H2O <=> dTMP + Diphosphate (R11323, EC 3.6.1.9). Catalysed by nucleoside triphosphate diphosphatase: MTY59_29790.
* 7,8-Diaminononanoate <=> 8-Amino-7-(carboxyamino)nonanoate. 7,8-Diaminononanoate + CO2 <=> 8-Amino-7-(carboxyamino)nonanoate (R12933, EC 6.3.3.3). Catalysed by dethiobiotin synthetase: bioD.
* 3-Hydroxypimeloyl-CoA <=> 3-Oxopimeloyl-CoA. 3-Hydroxypimeloyl-CoA + NAD+ <=> 3-Oxopimeloyl-CoA + NADH + H+ (R05305, EC 1.1.1.35). Catalysed by 3-hydroxyacyl-CoA dehydrogenase / enoyl-CoA hydratase / 3-hydroxybutyryl-CoA epimerase: fadB.
* Biotin <=> Biotinyl-5'-AMP. ATP + Biotin <=> Diphosphate + Biotinyl-5'-AMP (R01074, EC 6.3.4.15). Catalysed by BirA family transcriptional regulator, biotin operon repressor / biotin---[acetyl-CoA-carboxylase] ligase: birA (MTY59_04520).
* Biotinyl-5'-AMP <=> Holo-[carboxylase]. Biotinyl-5'-AMP + Apo-[carboxylase] <=> AMP + Holo-[carboxylase] (R05145, EC 6.3.4.15). Catalysed by BirA family transcriptional regulator, biotin operon repressor / biotin---[acetyl-CoA-carboxylase] ligase: birA.
* Urea-1-carboxylate <=> CO2. Urea-1-carboxylate + H2O <=> 2 CO2 + 2 Ammonia (R00005, EC 3.5.1.54). Catalysed by allophanate hydrolase: atzF (MTY59_03610).
* HCO3- <=> CO2. HCO3- + H+ <=> CO2 + H2O (R10092, EC 4.2.1.1). Catalysed by carbonic anhydrase: mtcA2 (MTY59_23790), MTY59_32460.
* ADP-glucose <=> alpha-Maltose 1-phosphate. ADP-glucose + D-Glucose 1-phosphate <=> ADP + alpha-Maltose 1-phosphate (R11530, EC 2.4.1.342). Catalysed by alpha-maltose-1-phosphate synthase: glgA (MTY59_31770).
* alpha-Maltose 1-phosphate <=> Amylose. alpha-Maltose 1-phosphate + Amylose(n) <=> Orthophosphate + Amylose(n+2) (R09994, EC 2.4.99.16). Catalysed by starch synthase (maltosyl-transferring): glgE (MTY59_33000).
* Starch <=> Dextrin. Starch <=> Dextrin + Maltose (R02112, EC 3.2.1.1). Catalysed by maltose alpha-D-glucosyltransferase / alpha-amylase: treS (MTY59_13640).
* Maltodextrin <=> Maltose. Maltodextrin + H2O <=> Maltose (R11262, EC 3.2.1.1). Catalysed by maltose alpha-D-glucosyltransferase / alpha-amylase: treS.
* Maltose <=> D-Glucose. Maltose + H2O <=> 2 D-Glucose (R00028, EC 3.2.1.20). Catalysed by alpha-glucosidase: aglA.
* Maltose <=> alpha,alpha-Trehalose (R01557, EC 5.4.99.16). Catalysed by maltose alpha-D-glucosyltransferase / alpha-amylase: treS.
* Maltose <=> D-Glucose. Amylose + n D-Glucose <=> n Maltose (R05196, EC 2.4.1.25). Catalysed by 4-alpha-glucanotransferase: malQ.
* Maltose <=> alpha-Maltose 1-phosphate. ATP + Maltose <=> ADP + alpha-Maltose 1-phosphate (R09945, EC 2.7.1.175). Catalysed by maltokinase: mak (MTY59_13630).
* Tetrahydrobiopterin <=> 7,8-Dihydrobiopterin. Tetrahydrobiopterin + NADP+ <=> 7,8-Dihydrobiopterin + NADPH + H+ (R11765, EC 1.5.1.3). Catalysed by dihydrofolate reductase: folA.
* Naringenin <=> Naringenin 7-O-beta-D-glucoside. Naringenin 7-O-beta-D-glucoside + H2O <=> Naringenin + beta-D-Glucose (R13081, EC 3.2.1.21). Catalysed by beta-glucosidase: bglS.
* Tyramine <=> 4-Hydroxyphenylacetaldehyde. Tyramine + H2O + Oxygen <=> 4-Hydroxyphenylacetaldehyde + Ammonia + Hydrogen peroxide (R02382, EC 1.4.3.4). Catalysed by monoamine oxidase: MTY59_30800.
* Trehalose dimycolate <=> Mycolic acid. Trehalose dimycolate + H2O <=> Mycolic acid + Trehalose monomycolate (R13279). Catalysed by trehalose dimycolate hydrolase: MTY59_04910.
* (S)-4-Hydroxymandelonitrile <=> Dhurrin. Dhurrin + H2O <=> (S)-4-Hydroxymandelonitrile + beta-D-Glucose (R10035, EC 3.2.1.21). Catalysed by beta-glucosidase: bglS.
* Galactosylceramide <=> Sulfatide. Sulfatide + H2O <=> Galactosylceramide + Sulfate (R04856, EC 3.1.6.1). Catalysed by arylsulfatase: atsA (MTY59_44140).
* Reduced FMN <=> Prenylated FMNH2. Dimethylallyl phosphate + Reduced FMN <=> Prenylated FMNH2 + Orthophosphate (R11225, EC 2.5.1.129). Catalysed by flavin prenyltransferase: ubiX.
* Formaldehyde <=> Formate. Formaldehyde + NAD+ + H2O <=> Formate + NADH + H+ (R00604, EC 1.2.1.46). Catalysed by glutathione-independent formaldehyde dehydrogenase: fdhA-2 (MTY59_45330).
* Molybdoenzyme molybdenum cofactor <=> Guanylyl molybdenum cofactor. Molybdoenzyme molybdenum cofactor + GTP <=> Guanylyl molybdenum cofactor + Diphosphate (R11581, EC 2.7.7.77). Catalysed by molybdenum cofactor guanylyltransferase: mobA (MTY59_34690).
* Dopamine <=> 3,4-Dihydroxyphenylacetaldehyde. Dopamine + H2O + Oxygen <=> 3,4-Dihydroxyphenylacetaldehyde + Ammonia + Hydrogen peroxide (R04300, EC 1.4.3.4). Catalysed by monoamine oxidase: MTY59_30800.

Name of this pathway: Metabolic pathways - Mycobacterium senriense
KEGG pathway mser01100
